Cardiolipin Biosynthesis CL(i-13:0/i-17:0/i-18:0/a-15:0) (SMP0058724, PW059649)

Organism: Homo sapiens
Category: Disease

Description
Cardiolipin (CL) is an important component of the inner mitochondrial membrane where it constitutes about 20% of the total lipid composition. It is essential for the optimal function of numerous enzymes that are involved in mitochondrial energy metabolism. (Wikipedia) Cardiolipin biosynthesis occurs mainly in the mitochondria, but there also exists an alternative synthesis route for CDP-diacylglycerol that takes place in the endoplasmic reticulum. This second route may supplement this pathway. All membrane-localized enzymes are coloured dark green in the image. First, dihydroxyacetone phosphate (or glycerone phosphate) from glycolysis is used by the cytosolic enzyme glycerol-3-phosphate dehydrogenase [NAD(+)] to synthesize sn-glycerol 3-phosphate. Second, the mitochondrial outer membrane enzyme glycerol-3-phosphate acyltransferase esterifies an acyl-group to the sn-1 position of sn-glycerol 3-phosphate to form 1-acyl-sn-glycerol 3-phosphate (lysophosphatidic acid or LPA). Third, the enzyme 1-acyl-sn-glycerol-3-phosphate acyltransferase converts LPA into phosphatidic acid (PA or 1,2-diacyl-sn-glycerol 3-phosphate) by esterifying an acyl-group to the sn-2 position of the glycerol backbone. PA is then transferred to the inner mitochondrial membrane to continue cardiolipin synthesis. Fourth, magnesium-dependent phosphatidate cytidylyltransferase catalyzes the conversion of PA into CDP-diacylglycerol. Fifth, CDP-diacylglycerol--glycerol-3-phosphate 3-phosphatidyltransferase synthesizes phosphatidylglycerophosphate (PGP). Sixth, phosphatidylglycerophosphatase and protein-tyrosine phosphatase dephosphorylates PGP to form phosphatidylglycerol (PG). Last, cardiolipin synthase catalyzes the synthesis of cardiolipin by transferring a phosphatidyl group from a second CDP-diacylglycerol to PG. It requires a divalent metal cation cofactor. Newly synthesized cardiolipins undergo remodeling, a process carried out by the enzyme tafazzin. A mutated tafazzin gene disrupts this post-synthetic remodeling and causes Barth syndrome (BTHS), an X-linked human disease (PMID: 16973164). BTHS patients seem to lack acyl specificity and consequently, many potential cardiolipin species can exist (PMID: 16226238).

Proteins
Phosphatidate cytidylyltransferase 2 (CDS2, O95674); Cardiolipin synthase (CRLS1, Q9UJA2); CDP-diacylglycerol--glycerol-3-phosphate 3-phosphatidyltransferase, mitochondrial (PGS1, Q32NB8); Glycerol-3-phosphate acyltransferase 1, mitochondrial (GPAM, Q9HCL2); Glycerol-3-phosphate dehydrogenase [NAD(+)], cytoplasmic (GPD1, P21695); Phosphatidylglycerophosphatase and protein-tyrosine phosphatase 1 (PTPMT1, Q8WUK0); 1-acyl-sn-glycerol-3-phosphate acyltransferase epsilon (AGPAT5, Q9NUQ2)

Metabolites
CDP-DG(i-13:0/i-17:0); CDP-DG(i-18:0/a-15:0); CL(i-13:0/i-17:0/i-18:0/a-15:0); Coenzyme A; Cytidine monophosphate; Cytidine triphosphate; Dihydroxyacetone phosphate; Glycerol 3-phosphate; Hydrogen Ion; Isoheptadecanoyl-CoA; Isotridecanoyl-CoA; LPA(i-13:0/0:0); NAD; NADH; PA(i-13:0/i-17:0); PG(i-13:0/i-17:0); PGP(i-13:0/i-17:0); Phosphate; Pyrophosphate; Water

Reactions and transport
1. NADH + Dihydroxyacetone phosphate + Hydrogen Ion => NAD + Glycerol 3-phosphate; catalysed by Glycerol-3-phosphate dehydrogenase [NAD(+)], cytoplasmic (GPD1)
2. Isotridecanoyl-CoA + Glycerol 3-phosphate => Coenzyme A + LPA(i-13:0/0:0); catalysed by Glycerol-3-phosphate acyltransferase 1, mitochondrial (GPAM)
3. LPA(i-13:0/0:0) + Isoheptadecanoyl-CoA => Coenzyme A + PA(i-13:0/i-17:0); catalysed by 1-acyl-sn-glycerol-3-phosphate acyltransferase epsilon (AGPAT5)
4. Cytidine triphosphate + PA(i-13:0/i-17:0) => CDP-DG(i-13:0/i-17:0) + Pyrophosphate; catalysed by Phosphatidate cytidylyltransferase 2 (CDS2); EC 2.7.7.41
5. CDP-DG(i-13:0/i-17:0) + Glycerol 3-phosphate => Cytidine monophosphate + PGP(i-13:0/i-17:0); catalysed by CDP-diacylglycerol--glycerol-3-phosphate 3-phosphatidyltransferase, mitochondrial (PGS1); EC 2.7.8.5
6. Water + PGP(i-13:0/i-17:0) => PG(i-13:0/i-17:0) + Phosphate; catalysed by Phosphatidylglycerophosphatase and protein-tyrosine phosphatase 1 (PTPMT1)
7. CDP-DG(i-18:0/a-15:0) + PG(i-13:0/i-17:0) => Cytidine monophosphate + CL(i-13:0/i-17:0/i-18:0/a-15:0); catalysed by Cardiolipin synthase (CRLS1)

Linked pathways
Glycolysis via Dihydroxyacetone phosphate

References
PMID 16678169, PMID 21173190, PMID 22409430, PMID 18238778, PMID 16460752, PMID 24549054, PMID 7772607, PMID 14702039, PMID 17974005